One subsystem of Path2Models BMID000000140959, a genome-scale metabolic model of Francisella philomiragia subsp. philomiragia (strain ATCC 25017): 3 reactions and 1 gene.
The model assigns no subsystems; reactions are grouped by the KEGG pathway of their KEGG reaction, so a group may be only a fragment of its pathway. Arrows are two-way because the pipeline did not curate directions.

reaction | equation | compartment | EC | gene rule | PMID
R05657 | 1-phenanthrol + CH3-R ⇌ L-argininium(1+) + 1-methoxyphenanthrene | intracellular | 2.1.1.- | Fphi_0022 | -
R09180 | CH3-R + 1-Hydroxy-6-methoxypyrene ⇌ 1,6-Dimethoxypyrene + L-argininium(1+) | intracellular | 2.1.1.- | Fphi_0022 | -
R09177 | H(+) + S-adenosyl-L-homocysteine + 1-Methoxypyrene ⇌ S-adenosyl-L-methionine + 1-Hydroxypyrene | intracellular | 2.1.1.- | Fphi_0022 | -

Subsystem: Polycyclic aromatic hydrocarbon degradation